salmonella_fbc (bmoreau/cobrapy): Histidine Metabolism
Organism: Salmonella enterica subsp. enterica serovar Typhimurium str. LT2
12 reactions and 11 genes.

1. phosphoribosylpyrophosphate synthetase (PRPPS), EC 2.7.6.1
   ATP + alpha-D-Ribose-5-phosphate -> 5-Phospho-alpha-D-ribose-1-diphosphate + AMP + H  (cytoplasm)
   Genes: prsA [STM1780]

2. ATP phosphoribosyltransferase (ATPPRT), EC 2.4.2.17
   ATP + 5-Phospho-alpha-D-ribose-1-diphosphate -> 1-5-Phosphoribosyl-ATP + Diphosphate  (cytoplasm)
   Genes: hisG [STM2071]

3. phosphoribosyl ATP pyrophosphatase (PRATPP), EC 3.6.1.31
   1-5-Phosphoribosyl-ATP + H2O -> 1-5-Phosphoribosyl-AMP + H + Diphosphate  (cytoplasm)
   Genes: hisI [STM2078]

4. phosphoribosyl AMP cyclohydrolase (PRAMPC), EC 3.5.4.19
   1-5-Phosphoribosyl-AMP + H2O -> 1-5-Phosphoribosyl-5-5-phosphoribosylamino-methylideneaminoimidazole-4-carboxamide  (cytoplasm)
   Genes: hisI [STM2078]

5. 1 5 phosphoribosyl 5 5 phosphoribosylamino methylideneamino imidazole 4 carboxamide isomerase (PRMICI), EC 5.3.1.16
   1-5-Phosphoribosyl-5-5-phosphoribosylamino-methylideneaminoimidazole-4-carboxamide <-> 5-5-phospho-1-deoxyribulos-1-ylamino-methylideneamino-1-5-phosphoribosyl-imidazole-4-carboxamide  (cytoplasm)
   Genes: hisA [STM2076]

6. Imidazole glycerol 3 phosphate synthase (IG3PS), EC 2.4.2.-, 4.1.3.-, 4.3.2.
   5-5-phospho-1-deoxyribulos-1-ylamino-methylideneamino-1-5-phosphoribosyl-imidazole-4-carboxamide + L-Glutamine -> 5-Amino-1-5-Phospho-D-ribosyl-imidazole-4-carboxamide + L-Glutamate + H + D-erythro-1-Imidazol-4-yl-glycerol-3-phosphate  (cytoplasm)
   Genes: hisH [STM2075] and hisF [STM2077]

7. imidazoleglycerol phosphate dehydratase (IGPDH), EC 4.2.1.19
   D-erythro-1-Imidazol-4-yl-glycerol-3-phosphate -> H2O + 3-Imidazol-4-yl-2-oxopropyl-phosphate  (cytoplasm)
   Genes: hisB [STM2074]

8. histidinol phosphate transaminase (HSTPT), EC 2.6.1.9
   L-Glutamate + 3-Imidazol-4-yl-2-oxopropyl-phosphate -> 2-Oxoglutarate + L-Histidinol-phosphate  (cytoplasm)
   Genes: hisC [STM2073]

9. histidinol phosphatase (HISTP), EC 3.1.3.15
   L-Histidinol-phosphate + H2O -> Phosphate + L-Histidinol  (cytoplasm)
   Genes: hisB [STM2074]

10. histidinol dehydrogenase (HISTD), EC 1.1.1.23
   2 Nicotinamide-adenine-dinucleotide + L-Histidinol + H2O -> 3 H + 2 Nicotinamide-adenine-dinucleotide--reduced + L-Histidine  (cytoplasm)
   Genes: hisD [STM2072]

11. 4 Imidazolone 5 propanoate propionase (4IZ5PPH)
   H2O + 4-Imidazolone-5-propanoate -> N-Formimino-L-glutamate  (cytoplasm)
   Genes: hutI [STM0787]

12. N Formimino L glutamate formiminohydrolase (NFLGLNH)
   N-Formimino-L-glutamate + H2O -> Formamide + L-Glutamate  (cytoplasm)
   Genes: hutG [STM0788]

Genes: hisG, hisD, hisB, hisC, hisH, hisF, hisI, hisA, prsA, hutI, hutG